Pyrimidine metabolism in Limosilactobacillus reuteri
Subsystem of Lactobacillus reuteri strain KLR3002 (Tjmoutinho/Lactobacillus), a genome-scale metabolic model of Limosilactobacillus reuteri. It holds 43 reactions and 37 genes.
The model file names no subsystems; reactions are grouped by the subsystem or pathway that their identifiers have in BiGG, VMH, KEGG or MetaCyc, so a group may be only a fragment of its pathway.

1. ATP:CMP phosphotransferase, EC 2.7.4.14, 2.7.4.25
   ATP + CMP + H+ <-> ADP + CDP  (cytosol)
   Genes: 1598_._299_._peg_._1865

2. 2'-Deoxycytidine diphosphate:oxidized-thioredoxin 2'-oxidoreductase, EC 1.17.4.1
   CDP + trdrd -> H2O + dCDP + trdox  (cytosol)
   Genes: 1598_._299_._peg_._1249 and 1598_._299_._peg_._1250 and 1598_._299_._peg_._1925

3. ATP:dCDP phosphotransferase, EC 2.7.4.6
   ATP + dCDP <-> ADP + dCTP  (cytosol)
   Genes: 1598_._299_._peg_._62

4. ATP:dCMP phosphotransferase, EC 2.7.4.14, 2.7.4.25
   ATP + H+ + dCMP <-> ADP + dCDP  (cytosol)
   Genes: 1598_._299_._peg_._1865

5. NADPH:oxidized-thioredoxin oxidoreductase, EC 1.6.4.5, 1.8.1.9
   NADPH + H+ + trdox <-> NADP + trdrd  (cytosol)
   Genes: 1598_._299_._peg_._419 or 1598_._299_._peg_._54

6. 2'-Deoxyuridine 5'-triphosphate:oxydized-thioredoxin 2'-oxidoreductase, EC 1.17.4.2
   CTP + trdrd -> H2O + dCTP + trdox  (cytosol)
   Genes: 1598_._299_._peg_._1111

7. 2'-Deoxyuridine 5'-triphosphate:oxydized-thioredoxin 2'-oxidoreductase, EC 1.17.4.2
   UTP + trdrd -> H2O + dUTP + trdox  (cytosol)
   Genes: 1598_._299_._peg_._1111

8. ATP:dUDP phosphotransferase, EC 2.7.4.6
   ATP + dUDP <-> ADP + dUTP  (cytosol)
   Genes: 1598_._299_._peg_._62

9. dUTP nucleotidohydrolase, EC 3.6.1.19, 3.6.1.23
   H2O + dUTP -> PPi + 2 H+ + dUMP  (cytosol)
   Genes: 1598_._299_._peg_._1275

10. ATP:deoxyuridine 5'-phosphotransferase, EC 2.7.1.21
   ATP + Deoxyuridine <-> ADP + H+ + dUMP  (cytosol)
   Genes: 1598_._299_._peg_._852

11. ATP:dUMP phosphotransferase, EC 2.7.4.4, 2.7.4.9
   ATP + H+ + dUMP <-> ADP + dUDP  (cytosol)
   Genes: 1598_._299_._peg_._1019 or 1598_._299_._peg_._469

12. 5,10-Methylenetetrahydrofolate:dUMP C-methyltransferase, EC 2.1.1.45
   5-10-Methylenetetrahydrofolate + dUMP -> dTMP + Dihydrofolate  (cytosol)
   Genes: 1598_._299_._peg_._1872

13. ATP:thymidine 5'-phosphotransferase, EC 2.7.1.21
   ATP + Thymidine <-> ADP + H+ + dTMP  (cytosol)
   Genes: 1598_._299_._peg_._852

14. ATP:dTMP phosphotransferase, EC 2.7.4.12, 2.7.4.13, 2.7.4.9
   ATP + H+ + dTMP <-> ADP + dTDP  (cytosol)
   Genes: 1598_._299_._peg_._1242

15. ATP:dTDP phosphotransferase, EC 2.7.4.6
   ATP + dTDP <-> ADP + TTP  (cytosol)
   Genes: 1598_._299_._peg_._62

16. 2'-Deoxyuridine 5'-diphosphate:oxidized-thioredoxin 2'-oxidoreductase, EC 1.17.4.1
   UDP + trdrd -> H2O + dUDP + trdox  (cytosol)
   Genes: 1598_._299_._peg_._1249 and 1598_._299_._peg_._1250 and 1598_._299_._peg_._1925

17. ATP:CDP phosphotransferase, EC 2.7.4.6
   ATP + CDP <-> ADP + CTP  (cytosol)
   Genes: 1598_._299_._peg_._62

18. UTP:ammonia ligase(ADP-forming), EC 6.3.4.2
   ATP + NH3 + UTP <-> ADP + Phosphate + CTP + 2 H+  (cytosol)
   Genes: 1598_._299_._peg_._1469 or (1598_._299_._peg_._1834 or 1598_._299_._peg_._1835)

19. dCMP aminohydrolase, EC 3.5.4.12
   H2O + H+ + dCMP -> NH3 + dUMP  (cytosol)
   Genes: 1598_._299_._peg_._657

20. Orotidine-5'-phosphate:diphosphate phospho-alpha-D-ribosyl-transferase, EC 2.4.2.10
   PRPP + Orotate -> PPi + H+ + Orotidylic acid  (cytosol)
   Genes: 1598_._299_._peg_._693 or 1598_._299_._peg_._708

21. orotidine-5'-phosphate carboxy-lyase (UMP-forming), EC 4.1.1.23
   H+ + Orotidylic acid -> CO2 + UMP  (cytosol)
   Genes: 1598_._299_._peg_._692

22. GTP:uridine 5'-phosphotransferase, EC 2.7.1.48
   GTP + Uridine <-> GDP + H+ + UMP  (cytosol)
   Genes: 1598_._299_._peg_._2011

23. ATP:UMP phosphotransferase, EC 2.7.4.14, 2.7.4.22, 2.7.4.4
   ATP + H+ + UMP <-> ADP + UDP  (cytosol)
   Genes: 1598_._299_._peg_._1371 or (1598_._299_._peg_._1019 or 1598_._299_._peg_._469)

24. ATP:uridine 5'-phosphotransferase, EC 2.7.1.48
   ATP + Uridine <-> ADP + H+ + UMP  (cytosol)
   Genes: 1598_._299_._peg_._2011

25. ITP:uridine 5'-phosphotransferase, EC 2.7.1.48
   ITP + Uridine <-> H+ + IDP + UMP  (cytosol)
   Genes: 1598_._299_._peg_._2011

26. ITP:cytidine 5'-phosphotransferase, EC 2.7.1.48
   ITP + Cytidine <-> CMP + H+ + IDP  (cytosol)
   Genes: 1598_._299_._peg_._1865

27. (S)-Dihydroorotate amidohydrolase, EC 3.5.2.3
   H2O + S-Dihydroorotate <-> H+ + N-Carbamoyl-L-aspartate  (cytosol)
   Genes: 1598_._299_._peg_._690

28. GTP:cytidine 5'-phosphotransferase, EC 2.7.1.-, 2.7.1.48
   GTP + Cytidine <-> GDP + CMP + H+  (cytosol)
   Genes: 1598_._299_._peg_._2011

29. 5-Methylcytosine aminohydrolase, EC 3.5.4.1
   H2O + H+ + 5-Methylcytosine -> NH3 + Thymine  (cytosol)
   Genes: 1598_._299_._peg_._1496

30. hydrogen-carbonate:L-glutamine amido-ligase (ADP-forming, carbamate-phosphorylating), EC 6.3.5.5
   H2O + 2 ATP + L-Glutamine + H2CO3 -> 2 ADP + Phosphate + L-Glutamate + 2 H+ + Carbamoylphosphate  (cytosol)
   Genes: (1598_._299_._peg_._1771 or 1598_._299_._peg_._914) and (1598_._299_._peg_._1772 or 1598_._299_._peg_._915)

31. Carbamoyl-phosphate:L-aspartate carbamoyltransferase, EC 2.1.3.2
   L-Aspartate + Carbamoylphosphate -> Phosphate + H+ + N-Carbamoyl-L-aspartate  (cytosol)
   Genes: 1598_._299_._peg_._689

32. ATP:cytidine 5'-phosphotransferase, EC 2.7.1.-, 2.7.1.213, 2.7.1.48
   ATP + Cytidine <-> ADP + CMP + H+  (cytosol)
   Genes: 1598_._299_._peg_._2011

33. Deoxycytidine aminohydrolase, EC 3.5.4.14, 3.5.4.5
   H2O + H+ + Deoxycytidine -> NH3 + Deoxyuridine  (cytosol)
   Genes: 1598_._299_._peg_._1027

34. deoxyuridine:orthophosphate 2-deoxy-D-ribosyltransferase, EC 2.4.2.1, 2.4.2.23, 2.4.2.3
   Phosphate + Deoxyuridine <-> Uracil + deoxyribose-1-phosphate  (cytosol)
   Genes: 1598_._299_._peg_._897 or 1598_._299_._peg_._896

35. uracil hydro-lyase (adding D-ribose 5-phosphate;pseudouridine-5'-phosphate-forming), EC 3.2.-.-, 4.2.1.70
   Uracil + ribose-5-phosphate -> H2O + Pseudouridine 5'-phosphate  (cytosol)
   Genes: 1598_._299_._peg_._1773 and 1598_._299_._peg_._1860

36. UMP:diphosphate phospho-alpha-D-ribosyltransferase, EC 2.4.2.9
   Uracil + PRPP -> PPi + H+ + UMP  (cytosol)
   Genes: 1598_._299_._peg_._857 and 1598_._299_._peg_._903

37. Uridine:phosphate alpha-D-ribosyltransferase, EC 2.4.2.2, 2.4.2.3
   Phosphate + Uridine <-> Uracil + Ribose 1-phosphate  (cytosol)
   Genes: 1598_._299_._peg_._896

38. Cytidine:orthophosphate alpha-D-ribosyltransferase, EC 2.4.2.2
   Phosphate + Cytidine <-> Cytosine + Ribose 1-phosphate  (cytosol)
   Genes: 1598_._299_._peg_._896

39. Cytosine aminohydrolase, EC 3.5.4.1
   H2O + H+ + Cytosine -> NH3 + Uracil  (cytosol)
   Genes: 1598_._299_._peg_._1496

40. Cytidine aminohydrolase, EC 3.5.4.5
   H2O + H+ + Cytidine -> NH3 + Uridine  (cytosol)
   Genes: 1598_._299_._peg_._1027

41. ATP:UDP phosphotransferase, EC 2.7.4.6
   ATP + UDP <-> ADP + UTP  (cytosol)
   Genes: 1598_._299_._peg_._62

42. UTP:L-glutamine amido-ligase (ADP-forming), EC 6.3.4.2
   H2O + ATP + L-Glutamine + UTP -> ADP + Phosphate + L-Glutamate + CTP + 2 H+  (cytosol)
   Genes: 1598_._299_._peg_._1469 or (1598_._299_._peg_._1834 or 1598_._299_._peg_._1835)

43. UTP:cytidine 5'-phosphotransferase, EC 2.7.1.48
   UTP + Cytidine <-> UDP + CMP + H+  (cytosol)
   Genes: 1598_._299_._peg_._2011